One subsystem of AGORA2 Streptococcus mutans 3SN1, a genome-scale metabolic model of Streptococcus mutans 3SN1, version 2.01: 22 reactions and 16 genes.

1. Carbamoyl-Phosphate Synthase (Glutamine-Hydrolysing), EC 6.3.5.5
   2 ATP + L-glutamine + Water + Bicarbonate → 2 ADP + Carbamoyl phosphate + L-glutamate + 2 proton + hydrogenphosphate  (cytosol)
   Genes: 857149.3.1276_1.peg or 857149.3.1722_4.peg

2. aspartate carbamoyltransferase, EC 2.1.3.2
   L-aspartate + Carbamoyl phosphate → N-Carbamoyl-L-aspartate + proton + hydrogenphosphate  (cytosol)
   Genes: 857149.3.1721_5.peg

3. Dihydroorotase, EC 3.5.2.3
   (S)-dihydroorotate + Water ⇌ N-Carbamoyl-L-aspartate + proton  (cytosol)
   Genes: 857149.3.1764_6.peg

4. CTP Synthase (Glutamine), EC 6.3.4.2
   ATP + L-glutamine + Water + UTP → ADP + CTP + L-glutamate + 2 proton + hydrogenphosphate  (cytosol)
   Genes: 857149.3.284_19.peg

5. Fumarate dependent DHORD, EC 1.3.98.1
   (S)-dihydroorotate + Fumarate → Orotate + Succinate  (cytosol)
   Genes: 857149.3.450_9.peg

6. Orotidine-5-phosphate pyrophosphate phosphoribosyltransferase, EC 2.4.2.10
   Orotate + 5-Phospho-alpha-D-ribose 1-diphosphate → Orotidine 5-phosphate + Diphosphate  (cytosol)
   Genes: 857149.3.1378_13.peg

7. Orotidine-5-Phosphate Decarboxylase, EC 4.1.1.23
   proton + Orotidine 5-phosphate → Carbon dioxide + UMP  (cytosol)
   Genes: 857149.3.1379_14.peg

8. Uridine Kinase (ATP:Uridine), EC 2.7.1.213, 2.7.1.48
   ATP + Uridine → ADP + proton + UMP  (cytosol)
   Genes: SMU26_RS06720 or WP_002273305.1

9. cytidine kinase (dCTP:Cytidine), EC 2.7.1.48
   Cytidine + dCTP → CMP + dCDP + proton  (cytosol)
   Genes: SMU26_RS06720

10. cytidine kinase (dUTP:Cytidine), EC 2.7.1.48
   Cytidine + dUTP → CMP + dUDP + proton  (cytosol)
   Genes: SMU26_RS06720

11. cytidine kinase (dATP:Cytidine), EC 2.7.1.48
   Cytidine + dATP → CMP + dADP + proton  (cytosol)
   Genes: SMU26_RS06720

12. cytidine kinase (dGTP:Cytidine), EC 2.7.1.48
   Cytidine + dGTP → CMP + dGDP + proton  (cytosol)
   Genes: SMU26_RS06720

13. cytidine kinase (dTTP:Cytidine), EC 2.7.1.48
   Cytidine + dTTP → CMP + dTDP + proton  (cytosol)
   Genes: SMU26_RS06720

14. uridine kinase (GTP:Uridine), EC 2.7.1.48
   GTP + Uridine → GDP + proton + UMP  (cytosol)
   Genes: SMU26_RS06720 or WP_002273305.1

15. uridine kinase (ITP:Uridine), EC 2.7.1.48
   ITP(3-) + Uridine → proton + IDP(3-) + UMP  (cytosol)
   Genes: SMU26_RS06720 or WP_002273305.1

16. uridine kinase (UTP:Uridine), EC 2.7.1.48
   Uridine + UTP → proton + UDP + UMP  (cytosol)
   Genes: SMU26_RS06720

17. uridine kinase (dCTP:Uridine), EC 2.7.1.48
   dCTP + Uridine → dCDP + proton + UMP  (cytosol)
   Genes: SMU26_RS06720

18. uridine kinase (dUTP:Uridine), EC 2.7.1.48
   dUTP + Uridine → dUDP + proton + UMP  (cytosol)
   Genes: SMU26_RS06720

19. uridine kinase (dATP:Uridine), EC 2.7.1.48
   dATP + Uridine → dADP + proton + UMP  (cytosol)
   Genes: SMU26_RS06720

20. uridine kinase (dGTP:Uridine), EC 2.7.1.48
   dGTP + Uridine → dGDP + proton + UMP  (cytosol)
   Genes: SMU26_RS06720

21. uridine kinase (dTTP:Uridine), EC 2.7.1.48
   dTTP + Uridine → dTDP + proton + UMP  (cytosol)
   Genes: SMU26_RS06720

22. yUMP synthetase, EC 4.2.1.70
   alpha-D-Ribose 5-phosphate + uracil ⇌ Water + Pseudouridine 5-phosphate  (cytosol)
   Genes: (SMU26_RS06085 and SMU26_RS07490) or (unknown gene and SMU26_RS08530 and unknown genes and SMU26_RS03410 and (SMU26_RS02715 or I6L88_RS01220 [WP_002265736.1]))

Subsystem: Pyrimidine synthesis